Alanine, aspartate and glutamate metabolism in Pyrococcus sp. ST04
Subsystem of Path2Models BMID000000142823, a genome-scale metabolic model of Pyrococcus sp. ST04. It holds 24 reactions and 26 genes.
The model assigns no subsystems; reactions are grouped by the KEGG pathway of their KEGG reaction, so a group may be only a fragment of its pathway. Arrows are two-way because the pipeline did not curate directions.

1. 5-phosphoribosylamine:diphosphate phospho-alpha-D-ribosyltransferase (glutamate-amidating), EC 2.4.2.14
   H2O + L-glutamine zwitterion + 5-phosphoribosyl diphosphate <=> diphosphate(3-) + 5-phosphonato-D-ribosylaminium(1-) + L-glutamate  (intracellular)
   Genes: purF

2. hydrogen-carbonate:L-glutamine amido-ligase (ADP-forming, carbamate-phosphorylating), EC 6.3.5.5
   H2O + 2 ATP + L-glutamine zwitterion + bicarbonate <=> 2 H(+) + carbamoyl phosphate(2-) + 2 ADP + L-glutamate + phosphate  (intracellular)
   Genes: carB or carA

3. carbamoyl-phosphate:L-aspartate carbamoyltransferase, EC 2.1.3.2
   H(+) + N-carbamoyl-L-aspartate(2-) + phosphate <=> carbamoyl phosphate(2-) + L-aspartate(1-)  (intracellular)
   Genes: pyrI or pyrB

4. IMP:L-aspartate ligase (GDP-forming), EC 6.3.4.4
   H(+) + IMP(2-) + L-aspartate(1-) + GTP <=> 2 H(+) + GDP(2-) + N(6)-(1,2-dicarboxylatoethyl)-AMP(4-) + phosphate  (intracellular)
   Genes: PY04_RS03275

5. N6-(1,2-dicarboxyethyl)AMP AMP-lyase (fumarate-forming), EC 4.3.2.2
   AMP + fumarate(2-) <=> N(6)-(1,2-dicarboxylatoethyl)-AMP(4-)  (intracellular)
   Genes: purB

6. L-aspartate:L-glutamine amido-ligase (AMP-forming), EC 6.3.5.4
   H2O + ATP + L-glutamine zwitterion + L-aspartate(1-) <=> H(+) + diphosphate(3-) + AMP + L-asparagine zwitterion + L-glutamate  (intracellular)
   Genes: asnB or PY04_RS00745 or gltA or gltA or gltA or PY04_RS09055

7. L-Asparagine amidohydrolase, EC 3.5.1.1, 3.5.1.38, 3.5.5.4
   NH4(+) + L-aspartate(1-) <=> L-asparagine zwitterion + H2O  (intracellular)
   Genes: PY04_RS00745 or asnB

8. L-aspartate:ammonia ligase (AMP-forming), EC 6.3.1.1, 6.3.5.4
   H(+) + diphosphate(3-) + AMP + L-asparagine zwitterion <=> NH4(+) + ATP + L-aspartate(1-)  (intracellular)
   Genes: PY04_RS00745 or asnB

9. aspartate racemase, EC 5.1.1.13
   D-aspartate(1-) <=> L-aspartate(1-)  (intracellular)
   Genes: PY04_RS05705 or PY04_RS08595

10. L-Aspartic acid:oxygen oxidoreductase (deaminating), EC 1.4.3.15, 1.4.3.16, 1.4.3.2
   H2O + dioxygen + L-aspartate(1-) <=> NH4(+) + hydrogen peroxide + oxaloacetate  (intracellular)
   Genes: PY04_RS00390

11. L-glutamate:NAD+ oxidoreductase (deaminating), EC 1.4.1.2, 1.4.1.3, 1.4.1.4
   H2O + NAD(+) + L-glutamate <=> H(+) + NADH(2-) + NH4(+) + 2-oxoglutarate  (intracellular)
   Genes: gdhA or gltA or PY04_RS03675 or gltA or gltA or PY04_RS08445 or PY04_RS09055

12. L-Aspartate:2-oxoglutarate aminotransferase, EC 2.6.1.1
   oxaloacetate + L-glutamate <=> 2-oxoglutarate + L-aspartate(1-)  (intracellular)
   Genes: PY04_RS03675 or PY04_RS08445

13. L-Glutamate:NADP+ oxidoreductase (transaminating), EC 1.4.1.13
   H(+) + 2-oxoglutarate + L-glutamine zwitterion + NADPH <=> NADP(+) + 2 L-glutamate  (intracellular)
   Genes: gltA or gltA or gltA or PY04_RS09055 or PY04_RS03675 or gdhA or PY04_RS08445 or asnB

14. L-glutamate:NAD+ oxidoreductase (transaminating), EC 1.4.1.14
   H(+) + NADH(2-) + 2-oxoglutarate + L-glutamine zwitterion <=> NAD(+) + 2 L-glutamate  (intracellular)
   Genes: gltA or gltA or gltA or PY04_RS09055 or PY04_RS03675 or gdhA or PY04_RS08445 or asnB

15. L-Glutamate:NADP+ oxidoreductase (deaminating), EC 1.4.1.13, 1.4.1.2, 1.4.1.3, 1.4.1.4
   H2O + NADP(+) + L-glutamate <=> H(+) + NH4(+) + 2-oxoglutarate + NADPH  (intracellular)
   Genes: gdhA or gltA or PY04_RS03675 or gltA or gltA or PY04_RS08445 or PY04_RS09055

16. 4-aminobutanoate:2-oxoglutarate aminotransferase, EC 2.6.1.19
   4-oxobutanoate + L-glutamate <=> 4-aminobutanoate + 2-oxoglutarate  (intracellular)
   Genes: PY04_RS03630 or PY04_RS06945 or PY04_RS07275

17. 4-aminobutyrate transaminase (pyruvate dependent), EC 2.6.1.-, 2.6.1.96
   4-oxobutanoate + L-alanine zwitterion <=> 4-aminobutanoate + pyruvate  (intracellular)
   Genes: PY04_RS03630 or PY04_RS06945 or PY04_RS07275

18. L-Alanine:2-oxoglutarate aminotransferase, EC 2.6.1.2
   pyruvate + L-glutamate <=> 2-oxoglutarate + L-alanine zwitterion  (intracellular)
   Genes: PY04_RS03675 or PY04_RS08445

19. L-Glutamate:ammonia ligase (ADP-forming), EC 6.3.1.2
   H(+) + L-glutamine zwitterion + ADP + phosphate <=> NH4(+) + ATP + L-glutamate  (intracellular)
   Genes: glnA

20. L-glutamine:D-fructose-6-phosphate isomerase (deaminating), EC 2.6.1.16
   L-glutamine zwitterion + beta-D-fructofuranose 6-phosphate(2-) <=> 2-ammonio-2-deoxy-D-glucopyranose 6-phosphate(1-) + L-glutamate  (intracellular)
   Genes: glmS or cobB

21. L-Glutamine amidohydrolase, EC 1.4.1.13, 1.4.7.1, 3.5.1.2, 3.5.1.38, 4.3.3.6, 6.3.5.4, 6.3.5.5
   H2O + L-glutamine zwitterion <=> NH4(+) + L-glutamate  (intracellular)
   Genes: glnA

22. Carbon-dioxide:ammonia ligase (ADP-forming,carbamate-phosphorylating), EC 6.3.4.16
   3 H(+) + carbamoyl phosphate(2-) + 2 ADP + phosphate <=> CO(2) + NH4(+) + H2O + 2 ATP  (intracellular)
   Genes: arcC

23. L-Citrulline:L-aspartate ligase (AMP-forming), EC 6.3.4.5
   H(+) + diphosphate(3-) + AMP + (N(omega)-L-arginino)succinate(1-) <=> L-citrulline zwitterion + ATP + L-aspartate(1-)  (intracellular)
   Genes: PY04_RS01895

24. 2-(Nomega-L-arginino)succinate arginine-lyase (fumarate-forming), EC 4.3.2.1
   L-argininium(1+) + fumarate(2-) <=> (N(omega)-L-arginino)succinate(1-)  (intracellular)
   Genes: argH

Genes: purF, purB, PY04_RS03275, carB, carA, pyrI, pyrB, asnB, PY04_RS00745, gltA, PY04_RS09055, PY04_RS05705, PY04_RS08595, PY04_RS00390, PY04_RS03675, PY04_RS08445, PY04_RS01895, argH, gdhA, PY04_RS03630, PY04_RS06945, PY04_RS07275, glnA, glmS, cobB, arcC